Path2Models BMID000000140957: Ubiquinone and other terpenoid-quinone biosynthesis
Organism: Saccharopolyspora erythraea (strain NRRL 23338)
21 reactions and 26 genes.
The model assigns no subsystems; reactions are grouped by the KEGG pathway of their KEGG reaction, so a group may be only a fragment of its pathway. Arrows are two-way because the pipeline did not curate directions.

1. 4-(2-carboxyphenyl)-4-oxobutanoyl-CoA dehydratase (cyclizing), EC 4.1.3.36
   H2O + 1,4-dihydroxy-2-naphthoyl-CoA(4-) ⇌ H(+) + 4-(2'-carboxyphenyl)-4-oxobutyryl-CoA  (intracellular)
   Genes: SACE_RS33330 or MetaCyc_GD36_206775_MONOMER
   KEGG R07263

2. O-Succinylbenzoate:CoA ligase (AMP-forming), EC 6.2.1.26
   diphosphate(3-) + AMP + 4-(2'-carboxyphenyl)-4-oxobutyryl-CoA ⇌ CoA + 2-succinatobenzoate + ATP  (intracellular)
   Genes: menE or MetaCyc_GD36_200015_MONOMER or MetaCyc_GD36_206777_MONOMER
   KEGG R04030

3. (1R,6R)-6-hydroxy-2-succinylcyclohexa-2,4-diene-1-carboxylate hydrolyase (2-succinylbenzoate-forming), EC 4.2.1.113
   2-succinatobenzoate + H2O ⇌ (1R,6R)-2-(3-carboxylatopropanoyl)-6-hydroxycyclohexa-2,4-diene-1-carboxylate  (intracellular)
   Genes: SACE_RS02660 or MetaCyc_GD36_200540_MONOMER
   KEGG R04031

4. 2-succinyl-6-hydroxy-2,4-cyclohexadiene-1-carboxylate synthase, EC 4.2.99.20
   (1R,6R)-2-(3-carboxylatopropanoyl)-6-hydroxycyclohexa-2,4-diene-1-carboxylate + pyruvate ⇌ 2-succinyl-5-enolpyruvyl-6-hydroxy-3-cyclohexene-1-carboxylate  (intracellular)
   KEGG R08166

5. 2-succinyl-5-enolpyruvyl-6-hydroxy-3-cyclohexene-1-carboxylate synthase, EC 2.2.1.9
   H(+) + 2-oxoglutarate + isochorismate(2-) ⇌ CO(2) + 2-succinyl-5-enolpyruvyl-6-hydroxy-3-cyclohexene-1-carboxylate  (intracellular)
   Genes: menD or MetaCyc_GD36_206774_MONOMER
   KEGG R08165

6. 4-hydroxy-3-polyprenylbenzoate carboxy-lyase, EC 4.1.1.-
   H(+) + 4-Hydroxy-3-polyprenylbenzoate ⇌ CO(2) + 2-Polyprenylphenol  (intracellular)
   Genes: SACE_RS10210
   KEGG R04985

7. 3-octaprenyl-4-hydroxybenzoate carboxy-lyase, EC 4.1.1.-
   H(+) + 4-hydroxy-3-octaprenylbenzoate ⇌ CO(2) + 2-octaprenylphenol  (intracellular)
   Genes: SACE_RS10210 or MetaCyc_GD36_202075_MONOMER
   KEGG R04986

8. R04987, EC 1.14.13.-
   3-(all-trans-octaprenyl)benzene-1,2-diol + H2O + NADP(+) ⇌ H(+) + 2-octaprenylphenol + dioxygen + NADPH  (intracellular)
   KEGG R04987

9. 4-Hydroxyphenylpyruvate:oxygen oxidoreductase (hydroxylating,decarboxylating), EC 1.13.11.27
   CO(2) + homogentisate ⇌ 3-(4-hydroxyphenyl)pyruvate + dioxygen  (intracellular)
   Genes: hppD or MetaCyc_GD36_200896_MONOMER
   KEGG R02521

10. L-tyrosine:2-oxoglutarate aminotransferase, EC 2.6.1.1, 2.6.1.5, 2.6.1.57, 2.6.1.9
   2-oxoglutarate + L-tyrosine zwitterion ⇌ 3-(4-hydroxyphenyl)pyruvate + L-glutamate  (intracellular)
   Genes: hisC or cobC or SACE_RS22525 or SACE_RS27685
   KEGG R00734

11. all-trans-polyprenyl diphosphate:1,4-dihydroxy-2-naphthoate polyprenyltransferase, EC 2.5.1.74
   1,4-dihydroxy-2-naphthoate + all-trans-Octaprenyl diphosphate ⇌ diphosphate(3-) + CO(2) + 2-Demethylmenaquinone  (intracellular)
   Genes: SACE_RS33345
   KEGG R05617

12. S-adenosyl-L-methione:demethylmenaquinone methyltransferase, EC 2.1.1.163
   H(+) + S-adenosyl-L-homocysteine + Menaquinone ⇌ S-adenosyl-L-methionine + 2-Demethylmenaquinone  (intracellular)
   Genes: SACE_RS33285
   KEGG R04993

13. R06859, EC 2.1.1.163
   H(+) + Phylloquinone + S-adenosyl-L-homocysteine ⇌ S-adenosyl-L-methionine + demethylphylloquinone  (intracellular)
   Genes: SACE_RS33285
   KEGG R06859

14. R06858, EC 2.5.1.-
   1,4-dihydroxy-2-naphthoate + Phytyl diphosphate ⇌ diphosphate(3-) + CO(2) + demethylphylloquinone  (intracellular)
   Genes: SACE_RS33345
   KEGG R06858

15. Polyisopentenylpyrolinate:4-hydroxybenzoate nonaprenyltransferase, EC 2.5.1.-, 2.5.1.39
   H(+) + diphosphate(3-) + 4-Hydroxy-3-polyprenylbenzoate ⇌ 4-hydroxybenzoate + all-trans-Polyprenyl diphosphate  (intracellular)
   Genes: SACE_RS22535
   KEGG R05000

16. all-trans-octaprenyl-diphosphate:4-hydroxybenzoate 3-octaprenyltransferase, EC 2.5.1.-, 2.5.1.39
   4-hydroxybenzoate + all-trans-Octaprenyl diphosphate ⇌ diphosphate(3-) + 4-hydroxy-3-octaprenylbenzoate  (intracellular)
   Genes: SACE_RS22535 or MetaCyc_GD36_204599_MONOMER
   KEGG R05615

17. R08774, EC 2.1.1.201
   S-adenosyl-L-homocysteine + 2-Polyprenyl-3-methyl-6-methoxy-1,4-benzoquinone ⇌ S-adenosyl-L-methionine + 2-Polyprenyl-6-methoxy-1,4-benzoquinone  (intracellular)
   Genes: SACE_RS33285
   KEGG R08774

18. methyltransferase, EC 2.1.1.163, 2.1.1.201
   H(+) + S-adenosyl-L-homocysteine + 2-Octaprenyl-3-methyl-6-methoxy-1,4-benzoquinone ⇌ S-adenosyl-L-methionine + 6-methoxy-2-octaprenyl-1,4-benzoquinone  (intracellular)
   Genes: SACE_RS33285
   KEGG R04990

19. S-adenosyl-L-methionine:3-(all-trans-octaprenyl)benzene-1,2-diol 2-O-methyltransferase, EC 2.1.1.222, 2.1.1.64
   H(+) + 2-methoxy-6-(all-trans-octaprenyl)phenol + S-adenosyl-L-homocysteine ⇌ S-adenosyl-L-methionine + 3-(all-trans-octaprenyl)benzene-1,2-diol  (intracellular)
   Genes: MetaCyc_GD36_203126_MONOMER
   KEGG R04988

20. chorismate hydroxymutase, EC 5.4.4.2, 5.4.99.6
   chorismate(2-) ⇌ isochorismate(2-)  (intracellular)
   Genes: dhbC or SACE_RS33315 or MetaCyc_GD36_203808_MONOMER or MetaCyc_GD36_206772_MONOMER
   KEGG R01717

21. 1,4-dihydroxy-2-naphthoyl-CoA hydrolase, EC 3.1.2.28
   H2O + 1,4-dihydroxy-2-naphthoyl-CoA(4-) ⇌ H(+) + CoA + 1,4-dihydroxy-2-naphthoate  (intracellular)
   KEGG R07262